Pathway: Microbial metabolism in diverse environments - Streptococcus pneumoniae gamPNI0373 (virulent serotype 1)
KEGG pathway spng01120
Organism: Streptococcus pneumoniae gamPNI0373 (virulent serotype 1) (Prokaryotes > Bacteria > Bacilli > Streptococcus)
Projected from a reference pathway through KEGG orthologs, so not all of it need apply to this organism.
Class: Pathway map

[Pentose phosphate pathway, oxidative phase, glucose-6P => ribulose-5P (module M00006, complete in this genome)]
1) beta-D-Glucose 6-phosphate <=> D-Glucono-1,5-lactone 6-phosphate. beta-D-Glucose 6-phosphate + NADP+ <=> D-Glucono-1,5-lactone 6-phosphate + NADPH + H+ (R02736, EC 1.1.1.363, 1.1.1.49). Catalysed by glucose-6-phosphate 1-dehydrogenase: HMPREF1038_01246. Alternatively: beta-D-Glucose 6-phosphate + NAD+ <=> D-Glucono-1,5-lactone 6-phosphate + NADH + H+ (R10907, EC 1.1.1.363). Catalysed by glucose-6-phosphate 1-dehydrogenase: HMPREF1038_01246.
2) D-Glucono-1,5-lactone 6-phosphate <=> 6-Phospho-D-gluconate. D-Glucono-1,5-lactone 6-phosphate + H2O <=> 6-Phospho-D-gluconate (R02035, EC 3.1.1.31). Catalysed by 6-phosphogluconolactonase: HMPREF1038_01488.
3) 6-Phospho-D-gluconate <=> D-Ribulose 5-phosphate. 6-Phospho-D-gluconate + NADP+ <=> D-Ribulose 5-phosphate + CO2 + NADPH + H+ (R01528, EC 1.1.1.44). Catalysed by 6-phosphogluconate dehydrogenase: HMPREF1038_00426. Alternatively: 6-Phospho-D-gluconate + NAD+ <=> D-Ribulose 5-phosphate + CO2 + NADH + H+ (R10221, EC 1.1.1.343). Catalysed by 6-phosphogluconate dehydrogenase: HMPREF1038_00426.

[Ascorbate degradation, ascorbate => D-xylulose-5P (module M00550, complete in this genome)]
1) Ascorbate <=> L-Ascorbate 6-phosphate. Protein N(pi)-phospho-L-histidine + Ascorbate <=> Protein histidine + L-Ascorbate 6-phosphate (R07671, EC 2.7.1.194). Catalysed by ascorbate PTS system EIIA or EIIAB component: HMPREF1038_02031; ascorbate PTS system EIIB component: HMPREF1038_02032, HMPREF1038_02146; ascorbate PTS system EIIC component: HMPREF1038_02033, ulaA (HMPREF1038_02145).
2) L-Ascorbate 6-phosphate <=> 3-Dehydro-L-gulonate 6-phosphate. L-Ascorbate 6-phosphate + H2O <=> 3-Dehydro-L-gulonate 6-phosphate (R07677, EC 3.1.1.-). Catalysed by L-ascorbate 6-phosphate lactonase: HMPREF1038_02026.
3) 3-Dehydro-L-gulonate 6-phosphate <=> L-Xylulose 5-phosphate. 3-Dehydro-L-gulonate 6-phosphate + H+ <=> L-Xylulose 5-phosphate + CO2 (R07125, EC 4.1.1.85). Catalysed by 3-dehydro-L-gulonate-6-phosphate decarboxylase: HMPREF1038_02030.
4) L-Xylulose 5-phosphate <=> L-Ribulose 5-phosphate. L-Ribulose 5-phosphate <=> L-Xylulose 5-phosphate (R03244, EC 5.1.3.22). Catalysed by L-ribulose-5-phosphate 3-epimerase: HMPREF1038_02029.
5) L-Ribulose 5-phosphate <=> D-Xylulose 5-phosphate (R05850, EC 5.1.3.4). Catalysed by L-ribulose-5-phosphate 4-epimerase: HMPREF1038_02028.

[Phosphate acetyltransferase-acetate kinase pathway, acetyl-CoA => acetate (module M00579, complete in this genome)]
1) Acetyl-CoA <=> Acetyl phosphate. Acetyl-CoA + Orthophosphate <=> CoA + Acetyl phosphate (R00230, EC 2.3.1.8). Catalysed by phosphate acetyltransferase: HMPREF1038_01080.
2) Acetyl phosphate <=> Acetate. ATP + Acetate <=> ADP + Acetyl phosphate (R00315, EC 2.7.2.1). Catalysed by acetate kinase: HMPREF1038_02039.

[Pentose phosphate pathway (Pentose phosphate cycle) (module M00004, partly present)]
1) beta-D-Glucose 6-phosphate <=> D-Glucono-1,5-lactone 6-phosphate. Reaction R02736 (HMPREF1038_01246), as in step 1 of module M00006. Alternatively: Reaction R10907 (HMPREF1038_01246), as in step 1 of module M00006.
2) D-Glucono-1,5-lactone 6-phosphate <=> 6-Phospho-D-gluconate. Reaction R02035 (HMPREF1038_01488), as in step 2 of module M00006.
3) 6-Phospho-D-gluconate <=> D-Ribulose 5-phosphate. Reaction R01528 (HMPREF1038_00426), as in step 3 of module M00006. Alternatively: Reaction R10221 (HMPREF1038_00426), as in step 3 of module M00006.
4) D-Ribulose 5-phosphate <=> D-Xylulose 5-phosphate (R01529, EC 5.1.3.1). Catalysed by ribulose-phosphate 3-epimerase: rpe (HMPREF1038_01964).
5) From the product of step 3: D-Ribulose 5-phosphate <=> D-Ribose 5-phosphate. D-Ribose 5-phosphate <=> D-Ribulose 5-phosphate (R01056, EC 5.3.1.6). Catalysed by ribose 5-phosphate isomerase A: HMPREF1038_00838.
6) D-Ribose 5-phosphate + D-Xylulose 5-phosphate <=> Sedoheptulose 7-phosphate + D-Glyceraldehyde 3-phosphate. Sedoheptulose 7-phosphate + D-Glyceraldehyde 3-phosphate <=> D-Ribose 5-phosphate + D-Xylulose 5-phosphate (R01641, EC 2.2.1.1). Catalysed by transketolase: tktA (HMPREF1038_01602), HMPREF1038_02025, tktC (HMPREF1038_02143), tktN (HMPREF1038_02144).
7) Sedoheptulose 7-phosphate + D-Glyceraldehyde 3-phosphate <=> D-Erythrose 4-phosphate + D-Fructose 6-phosphate. Reaction R08575. No gene is listed for this step.
8) D-Erythrose 4-phosphate + D-Xylulose 5-phosphate <=> D-Fructose 6-phosphate + D-Glyceraldehyde 3-phosphate. D-Fructose 6-phosphate + D-Glyceraldehyde 3-phosphate <=> D-Erythrose 4-phosphate + D-Xylulose 5-phosphate (R01067, EC 2.2.1.1). Catalysed by transketolase: tktA, HMPREF1038_02025, tktC, tktN.
9) D-Fructose 6-phosphate <=> alpha-D-Glucose 6-phosphate. alpha-D-Glucose 6-phosphate <=> D-Fructose 6-phosphate (R13199, EC 5.3.1.9). Catalysed by glucose-6-phosphate isomerase: HMPREF1038_02080.
10) alpha-D-Glucose 6-phosphate <=> beta-D-Glucose 6-phosphate (R02739, EC 5.3.1.9). Catalysed by glucose-6-phosphate isomerase: HMPREF1038_02080.

[Reductive pentose phosphate cycle (Calvin cycle) (module M00165, partly present)]
1) CO2 + D-Ribulose 1,5-bisphosphate <=> 3-Phospho-D-glycerate. Reaction R00024. No gene is listed for this step.
2) 3-Phospho-D-glycerate <=> 3-Phospho-D-glyceroyl phosphate. ATP + 3-Phospho-D-glycerate <=> ADP + 3-Phospho-D-glyceroyl phosphate (R01512, EC 2.7.2.3). Catalysed by phosphoglycerate kinase: HMPREF1038_00532.
3) 3-Phospho-D-glyceroyl phosphate <=> D-Glyceraldehyde 3-phosphate. D-Glyceraldehyde 3-phosphate + Orthophosphate + NAD+ <=> 3-Phospho-D-glyceroyl phosphate + NADH + H+ (R01061, EC 1.2.1.12). Catalysed by glyceraldehyde 3-phosphate dehydrogenase (phosphorylating): gapA (HMPREF1038_02008).
4) D-Glyceraldehyde 3-phosphate <=> Glycerone phosphate (R01015, EC 5.3.1.1). Catalysed by triosephosphate isomerase (TIM): HMPREF1038_01559.
5) D-Glyceraldehyde 3-phosphate + Glycerone phosphate <=> D-Fructose 1,6-bisphosphate. D-Fructose 1,6-bisphosphate <=> Glycerone phosphate + D-Glyceraldehyde 3-phosphate (R01068, EC 4.1.2.13). Catalysed by fructose-bisphosphate aldolase, class II: HMPREF1038_00627.
6) D-Fructose 1,6-bisphosphate <=> D-Fructose 6-phosphate. Reaction R00762. No gene is listed for this step.
7) D-Fructose 6-phosphate + D-Glyceraldehyde 3-phosphate <=> D-Erythrose 4-phosphate + D-Xylulose 5-phosphate. Reaction R01067 (tktA, HMPREF1038_02025, tktC, tktN), as in step 8 of module M00004.
8) D-Erythrose 4-phosphate + Glycerone phosphate <=> Sedoheptulose 1,7-bisphosphate. Sedoheptulose 1,7-bisphosphate <=> Glycerone phosphate + D-Erythrose 4-phosphate (R01829, EC 4.1.2.13). Catalysed by fructose-bisphosphate aldolase, class II: HMPREF1038_00627.
9) From the product of step 7: D-Erythrose 4-phosphate + D-Fructose 6-phosphate <=> Sedoheptulose 7-phosphate + D-Glyceraldehyde 3-phosphate. Reaction R08575. No gene is listed for this step.
10) From the product of step 8: Sedoheptulose 1,7-bisphosphate <=> Sedoheptulose 7-phosphate. Reaction R01845. No gene is listed for this step.
11) Sedoheptulose 7-phosphate + D-Glyceraldehyde 3-phosphate <=> D-Ribose 5-phosphate + D-Xylulose 5-phosphate. Reaction R01641 (tktA, HMPREF1038_02025, tktC, tktN), as in step 6 of module M00004.
12) D-Ribose 5-phosphate <=> D-Ribulose 5-phosphate. Reaction R01056 (HMPREF1038_00838), as in step 5 of module M00004.
13) From the product of step 11: D-Xylulose 5-phosphate <=> D-Ribulose 5-phosphate. Reaction R01529 (rpe), as in step 4 of module M00004.
14) D-Ribulose 5-phosphate <=> D-Ribulose 1,5-bisphosphate. Reaction R01523. No gene is listed for this step.

[Semi-phosphorylative Entner-Doudoroff pathway, gluconate => glycerate-3P (module M00308, partly present)]
1) D-Gluconic acid <=> 2-Dehydro-3-deoxy-D-gluconate. Reaction R01538. No gene is listed for this step.
2) 2-Dehydro-3-deoxy-D-gluconate <=> 2-Dehydro-3-deoxy-6-phospho-D-gluconate. ATP + 2-Dehydro-3-deoxy-D-gluconate <=> ADP + 2-Dehydro-3-deoxy-6-phospho-D-gluconate (R01541, EC 2.7.1.45). Catalysed by 2-dehydro-3-deoxygluconokinase: kdgK (HMPREF1038_00367).
3) 2-Dehydro-3-deoxy-6-phospho-D-gluconate <=> D-Glyceraldehyde 3-phosphate + Pyruvate (R05605, EC 4.1.2.14). Catalysed by 2-dehydro-3-deoxyphosphogluconate aldolase / (4S)-4-hydroxy-2-oxoglutarate aldolase: kdgA (HMPREF1038_00366).
4) D-Glyceraldehyde 3-phosphate <=> 3-Phospho-D-glyceroyl phosphate. Reaction R01061 (gapA), as in step 3 of module M00165.
5) 3-Phospho-D-glyceroyl phosphate <=> 3-Phospho-D-glycerate. Reaction R01512 (HMPREF1038_00532), as in step 2 of module M00165.

[Further reactions]
* Acetyl-CoA <=> Malonyl-CoA. ATP + Acetyl-CoA + HCO3- <=> ADP + Orthophosphate + Malonyl-CoA (R00742, EC 6.4.1.2). Catalysed by acetyl-CoA carboxylase, biotin carboxylase subunit: accC (HMPREF1038_00469); acetyl-CoA carboxylase carboxyl transferase subunit alpha: accA (HMPREF1038_00471); acetyl-CoA carboxylase carboxyl transferase subunit beta: accD (HMPREF1038_00470); acetyl-CoA carboxylase biotin carboxyl carrier protein: accB (HMPREF1038_00467).
* Catechol <=> 2-Hydroxymuconate semialdehyde. Catechol + Oxygen <=> 2-Hydroxymuconate semialdehyde (R00816, EC 1.13.11.2). Catalysed by catechol 2,3-dioxygenase: HMPREF1038_00131.
* 2-Hydroxymuconate <=> gamma-Oxalocrotonate (R03966, EC 5.3.2.6). Catalysed by 4-oxalocrotonate tautomerase: HMPREF1038_01168.
* Acetaldehyde <=> Acetyl-CoA. Acetaldehyde + CoA + NAD+ <=> Acetyl-CoA + NADH + H+ (R00228, EC 1.2.1.10). Catalysed by acetaldehyde dehydrogenase / alcohol dehydrogenase: HMPREF1038_02021.
* 4-Methylcatechol <=> 2-Hydroxy-5-methyl-cis,cis-muconic semialdehyde. 4-Methylcatechol + Oxygen <=> 2-Hydroxy-5-methyl-cis,cis-muconic semialdehyde (R05295, EC 1.13.11.2). Catalysed by catechol 2,3-dioxygenase: HMPREF1038_00131.
* 2-Hydroxy-5-methyl-cis,cis-muconate <=> 2-Oxo-5-methyl-cis-muconate (R05389, EC 5.3.2.6). Catalysed by 4-oxalocrotonate tautomerase: HMPREF1038_01168.
* Phosphoenolpyruvate <=> Oxaloacetate. Orthophosphate + Oxaloacetate <=> H2O + Phosphoenolpyruvate + CO2 (R00345, EC 4.1.1.31). Catalysed by phosphoenolpyruvate carboxylase: ppc (HMPREF1038_01112).
* 2-Oxoglutarate <=> L-Glutamate. L-Glutamate + NADP+ + H2O <=> 2-Oxoglutarate + Ammonia + NADPH + H+ (R00248, EC 1.4.1.4). Catalysed by glutamate dehydrogenase (NADP+): gdhA (HMPREF1038_01310).
* Glycine <=> L-Serine. 5,10-Methylenetetrahydrofolate + Glycine + H2O <=> Tetrahydrofolate + L-Serine (R00945, EC 2.1.2.1). Catalysed by glycine hydroxymethyltransferase: glyA (HMPREF1038_01162).
* D-Glycerate <=> 2-Phospho-D-glycerate. D-Glycerate + ATP <=> 2-Phospho-D-glycerate + ADP (R08572, EC 2.7.1.165). Catalysed by glycerate 2-kinase: HMPREF1038_01052.
* 2-Phospho-D-glycerate <=> Phosphoenolpyruvate. 2-Phospho-D-glycerate <=> Phosphoenolpyruvate + H2O (R00658, EC 4.2.1.11). Catalysed by enolase 1/2/3: HMPREF1038_01050.
* Formate + Tetrahydrofolate <=> 10-Formyltetrahydrofolate. Tetrahydrofolate + Formate + ATP <=> ADP + Orthophosphate + 10-Formyltetrahydrofolate (R00943, EC 6.3.4.3). Catalysed by formate--tetrahydrofolate ligase: HMPREF1038_01233.
* 10-Formyltetrahydrofolate <=> 5,10-Methenyltetrahydrofolate. 5,10-Methenyltetrahydrofolate + H2O <=> 10-Formyltetrahydrofolate + H+ (R01655, EC 3.5.4.9). Catalysed by methylenetetrahydrofolate dehydrogenase (NADP+) / methenyltetrahydrofolate cyclohydrolase: HMPREF1038_00836.
* 5,10-Methenyltetrahydrofolate <=> 5,10-Methylenetetrahydrofolate. 5,10-Methylenetetrahydrofolate + NADP+ <=> 5,10-Methenyltetrahydrofolate + NADPH (R01220, EC 1.5.1.5). Catalysed by methylenetetrahydrofolate dehydrogenase (NADP+) / methenyltetrahydrofolate cyclohydrolase: HMPREF1038_00836.
* 5,10-Methylenetetrahydrofolate <=> 5-Methyltetrahydrofolate. 5-Methyltetrahydrofolate + NAD+ <=> 5,10-Methylenetetrahydrofolate + NADH + H+ (R07168, EC 1.5.1.54). Catalysed by methylenetetrahydrofolate reductase (NADH): HMPREF1038_00611.
* L-Aspartate <=> 4-Phospho-L-aspartate. ATP + L-Aspartate <=> ADP + 4-Phospho-L-aspartate (R00480, EC 2.7.2.4). Catalysed by aspartate kinase: lysC (HMPREF1038_00457).
* 4-Phospho-L-aspartate <=> L-Aspartate 4-semialdehyde. L-Aspartate 4-semialdehyde + Orthophosphate + NADP+ <=> 4-Phospho-L-aspartate + NADPH + H+ (R02291, EC 1.2.1.11). Catalysed by aspartate-semialdehyde dehydrogenase: asd (HMPREF1038_01171).
* D-Fructose 6-phosphate <=> D-Fructose 1,6-bisphosphate. ATP + D-Fructose 6-phosphate <=> ADP + D-Fructose 1,6-bisphosphate (R00756, EC 2.7.1.11). Catalysed by 6-phosphofructokinase 1: HMPREF1038_00914.
* Pyruvate <=> Phosphoenolpyruvate. ATP + Pyruvate <=> ADP + Phosphoenolpyruvate (R00200, EC 2.7.1.40). Catalysed by pyruvate kinase: HMPREF1038_00915.
* Pyruvate <=> Acetyl-CoA. Pyruvate + CoA + NAD+ <=> Acetyl-CoA + CO2 + NADH + H+ (R00209, EC 1.2.1.104). Catalysed by pyruvate dehydrogenase E1 component subunit alpha: HMPREF1038_01032; pyruvate dehydrogenase E1 component subunit beta: HMPREF1038_01033; dihydrolipoyl dehydrogenase: HMPREF1038_01035; pyruvate dehydrogenase E2 component (dihydrolipoyllysine-residue acetyltransferase): HMPREF1038_01034.
* Pyruvate <=> Acetyl-CoA. Acetyl-CoA + Formate <=> CoA + Pyruvate (R00212, EC 2.3.1.54). Catalysed by formate C-acetyltransferase: HMPREF1038_00504.
* 2-Oxoglutarate <=> Succinyl-CoA. 2-Oxoglutarate + CoA + NAD+ <=> Succinyl-CoA + CO2 + NADH + H+ (R08549, EC 1.2.1.105). Catalysed by dihydrolipoyl dehydrogenase: HMPREF1038_01035.
* D-Glyceraldehyde 3-phosphate <=> 3-Phospho-D-glycerate. D-Glyceraldehyde 3-phosphate + NADP+ + H2O <=> 3-Phospho-D-glycerate + NADPH + H+ (R01058, EC 1.2.1.9). Catalysed by glyceraldehyde-3-phosphate dehydrogenase (NADP+): HMPREF1038_01059.
* D-Ribose 5-phosphate <=> 5-Phospho-alpha-D-ribose 1-diphosphate. ATP + D-Ribose 5-phosphate <=> AMP + 5-Phospho-alpha-D-ribose 1-diphosphate (R01049, EC 2.7.6.1). Catalysed by ribose-phosphate pyrophosphokinase: HMPREF1038_00092, HMPREF1038_01085.
* L-Serine <=> O-Acetyl-L-serine. L-Serine + Acetyl-CoA <=> O-Acetyl-L-serine + CoA (R00586, EC 2.3.1.30). Catalysed by serine O-acetyltransferase: HMPREF1038_00614.
* Hydrogen sulfide + O-Acetyl-L-serine <=> Acetate + L-Cysteine. O-Acetyl-L-serine + Hydrogen sulfide <=> L-Cysteine + Acetate (R00897, EC 2.5.1.47). Catalysed by cysteine synthase: HMPREF1038_02218.
* L-Serine <=> 5,10-Methylenetetrahydromethanopterin. L-Serine + 5,6,7,8-Tetrahydromethanopterin <=> 5,10-Methylenetetrahydromethanopterin + Glycine + H2O (R09099, EC 2.1.2.1). Catalysed by glycine hydroxymethyltransferase: glyA.
* 2-Phospho-D-glycerate <=> 3-Phospho-D-glycerate (R01518, EC 5.4.2.11). Catalysed by 2,3-bisphosphoglycerate-dependent phosphoglycerate mutase: gpmA (HMPREF1038_01640).
* alpha-D-Glucose 6-phosphate <=> beta-D-Fructose 6-phosphate (R02740, EC 5.3.1.9). Catalysed by glucose-6-phosphate isomerase: HMPREF1038_02080.
* 2,3-Dihydroxytoluene <=> 2-Hydroxy-6-keto-2,4-heptadienoate. 2,3-Dihydroxytoluene + Oxygen <=> 2-Hydroxy-6-keto-2,4-heptadienoate (R04089, EC 1.13.11.2). Catalysed by catechol 2,3-dioxygenase: HMPREF1038_00131.
* L-Aspartate 4-semialdehyde <=> (2S,4S)-4-Hydroxy-2,3,4,5-tetrahydrodipicolinate. L-Aspartate 4-semialdehyde + Pyruvate <=> (2S,4S)-4-Hydroxy-2,3,4,5-tetrahydrodipicolinate + H2O (R10147, EC 4.3.3.7). Catalysed by 4-hydroxy-tetrahydrodipicolinate synthase: HMPREF1038_01170.
* Ammonia <=> L-Glutamine. ATP + L-Glutamate + Ammonia <=> ADP + Orthophosphate + L-Glutamine (R00253, EC 6.3.1.2). Catalysed by glutamine synthetase: HMPREF1038_00535.
* 3'-Phosphoadenylyl sulfate <=> Adenylyl sulfate. 3'-Phosphoadenylyl sulfate + H2O <=> Adenylyl sulfate + Orthophosphate (R00508, EC 3.1.3.7). Catalysed by bifunctional oligoribonuclease and PAP phosphatase NrnA: HMPREF1038_01304.
* O-Succinyl-L-homoserine + Hydrogen sulfide <=> L-Homocysteine + Succinate (R01288, EC 2.5.1.48). Catalysed by cystathionine gamma-synthase: HMPREF1038_01508.
* Carbamoyl phosphate <=> Ammonia + CO2. ATP + Ammonia + HCO3- <=> ADP + Carbamoyl phosphate + H2O (R00150, EC 2.7.2.2). Catalysed by carbamate kinase: arcC (HMPREF1038_02160).
* D-Glucose 1-phosphate <=> UDP-glucose. UTP + D-Glucose 1-phosphate <=> Diphosphate + UDP-glucose (R00289, EC 2.7.7.9). Catalysed by UTP--glucose-1-phosphate uridylyltransferase: HMPREF1038_02102.
* UDP-glucose <=> UDP-glucuronate. UDP-glucose + H2O + 2 NAD+ <=> UDP-glucuronate + 2 NADH + 2 H+ (R00286, EC 1.1.1.22). Catalysed by UDPglucose 6-dehydrogenase: HMPREF1038_00215, ugd (HMPREF1038_00406).
* Ethanol <=> Acetaldehyde. Ethanol + NAD+ <=> Acetaldehyde + NADH + H+ (R00754, EC 1.1.1.1). Catalysed by acetaldehyde dehydrogenase / alcohol dehydrogenase: HMPREF1038_02021; alcohol dehydrogenase, propanol-preferring: adhP (HMPREF1038_00340).
* D-Fructose 1-phosphate <=> Glycerone phosphate. D-Fructose 1-phosphate <=> Glycerone phosphate + D-Glyceraldehyde (R02568, EC 4.1.2.13). Catalysed by fructose-bisphosphate aldolase, class II: HMPREF1038_00627.
* alpha-D-Glucose <=> beta-D-Glucose (R01602, EC 5.1.3.3). Catalysed by aldose 1-epimerase: galM (HMPREF1038_00130).
* beta-D-Glucose <=> beta-D-Glucose 6-phosphate. ATP + beta-D-Glucose <=> ADP + beta-D-Glucose 6-phosphate (R01600, EC 2.7.1.2). Catalysed by glucokinase: gki (HMPREF1038_00695).
* alpha-D-Glucose <=> alpha-D-Glucose 6-phosphate. ATP + alpha-D-Glucose <=> ADP + alpha-D-Glucose 6-phosphate (R01786, EC 2.7.1.2). Catalysed by glucokinase: gki.
* D-Glucose 1-phosphate <=> alpha-D-Glucose 6-phosphate (R00959, EC 5.4.2.2). Catalysed by phosphoglucomutase: HMPREF1038_01481.
* Butanal <=> Butanoyl-CoA. Butanal + CoA + NAD+ <=> Butanoyl-CoA + NADH + H+ (R01172, EC 1.2.1.10). Catalysed by acetaldehyde dehydrogenase / alcohol dehydrogenase: HMPREF1038_02021.
* Benzoyl phosphate <=> Benzoate. Benzoyl phosphate + H2O <=> Benzoate + Orthophosphate (R01421, EC 3.6.1.7). Catalysed by acylphosphatase: acyP (HMPREF1038_01956).
* L-Homoserine <=> O-Phospho-L-homoserine. ATP + L-Homoserine <=> ADP + O-Phospho-L-homoserine (R01771, EC 2.7.1.39). Catalysed by homoserine kinase: thrB (HMPREF1038_01348).
* O-Phospho-L-homoserine <=> L-Threonine. O-Phospho-L-homoserine + H2O <=> L-Threonine + Orthophosphate (R01466, EC 4.2.3.1). Catalysed by threonine synthase: HMPREF1038_02063.
* L-Homoserine <=> L-Aspartate 4-semialdehyde. L-Homoserine + NAD+ <=> L-Aspartate 4-semialdehyde + NADH + H+ (R01773, EC 1.1.1.3). Catalysed by homoserine dehydrogenase: hom (HMPREF1038_01349).
* L-Homoserine <=> L-Aspartate 4-semialdehyde. L-Homoserine + NADP+ <=> L-Aspartate 4-semialdehyde + NADPH + H+ (R01775, EC 1.1.1.3). Catalysed by homoserine dehydrogenase: hom.
* L-Homoserine <=> O-Succinyl-L-homoserine. Succinyl-CoA + L-Homoserine <=> CoA + O-Succinyl-L-homoserine (R01777, EC 2.3.1.46). Catalysed by homoserine O-succinyltransferase/O-acetyltransferase: HMPREF1038_01561.
* L-Rhamnulose <=> L-Rhamnulose 1-phosphate. ATP + L-Rhamnulose <=> ADP + L-Rhamnulose 1-phosphate (R03014, EC 2.7.1.5). Catalysed by rhamnulokinase: xylB (HMPREF1038_02177).
* (S)-Lactate <=> Pyruvate. (S)-Lactate + NAD+ <=> Pyruvate + NADH + H+ (R00703, EC 1.1.1.27). Catalysed by L-lactate dehydrogenase: HMPREF1038_01224.
* N-Succinyl-LL-2,6-diaminoheptanedioate <=> LL-2,6-Diaminoheptanedioate. N-Succinyl-LL-2,6-diaminoheptanedioate + H2O <=> Succinate + LL-2,6-Diaminoheptanedioate (R02734, EC 3.5.1.18). Catalysed by succinyl-diaminopimelate desuccinylase: HMPREF1038_00224.
* meso-2,6-Diaminoheptanedioate <=> L-Lysine. meso-2,6-Diaminoheptanedioate <=> L-Lysine + CO2 (R00451, EC 4.1.1.20). Catalysed by diaminopimelate decarboxylase: lysA (HMPREF1038_01959).
* L-Fucose <=> L-Fuculose (R03163, EC 5.3.1.25, 5.3.1.3). Catalysed by L-fucose/D-arabinose isomerase: fucI (HMPREF1038_02168).
* L-Fuculose 1-phosphate <=> (S)-Lactaldehyde + Glycerone phosphate. L-Fuculose 1-phosphate <=> Glycerone phosphate + (S)-Lactaldehyde (R02262, EC 4.1.2.17). Catalysed by L-fuculose-phosphate aldolase: HMPREF1038_02176.
* D-Fructose <=> D-Fructose 1-phosphate. Protein N(pi)-phospho-L-histidine + D-Fructose <=> Protein histidine + D-Fructose 1-phosphate (R03232, EC 2.7.1.202). Catalysed by fructose PTS system EIIA component: HMPREF1038_01606; fructose PTS system EIIB component: HMPREF1038_01605; fructose PTS system EIIBC or EIIC component: fruI (HMPREF1038_00890), HMPREF1038_01604.
* D-Allulose 6-phosphate <=> D-Fructose 6-phosphate (R09031, EC 5.1.3.-). Catalysed by D-allulose-6-phosphate 3-epimerase: HMPREF1038_01603.
* 2,3,4,5-Tetrahydrodipicolinate <=> (2S,4S)-4-Hydroxy-2,3,4,5-tetrahydrodipicolinate. 2,3,4,5-Tetrahydrodipicolinate + NAD+ + H2O <=> (2S,4S)-4-Hydroxy-2,3,4,5-tetrahydrodipicolinate + NADH + H+ (R04198, EC 1.17.1.8). Catalysed by 4-hydroxy-tetrahydrodipicolinate reductase: HMPREF1038_01542.
* 2,3,4,5-Tetrahydrodipicolinate <=> (2S,4S)-4-Hydroxy-2,3,4,5-tetrahydrodipicolinate. 2,3,4,5-Tetrahydrodipicolinate + NADP+ + H2O <=> (2S,4S)-4-Hydroxy-2,3,4,5-tetrahydrodipicolinate + NADPH + H+ (R04199, EC 1.17.1.8). Catalysed by 4-hydroxy-tetrahydrodipicolinate reductase: HMPREF1038_01542.
* 2,3,4,5-Tetrahydrodipicolinate <=> N-Succinyl-2-L-amino-6-oxoheptanedioate. Succinyl-CoA + 2,3,4,5-Tetrahydrodipicolinate + H2O <=> CoA + N-Succinyl-2-L-amino-6-oxoheptanedioate (R04365, EC 2.3.1.117). Catalysed by 2,3,4,5-tetrahydropyridine-2,6-dicarboxylate N-succinyltransferase: HMPREF1038_02108.
* 3-Sulfocatechol <=> 2-Hydroxymuconate. 3-Sulfocatechol + Oxygen + H2O <=> 2-Hydroxymuconate + Sulfite (R07795, EC 1.13.11.2). Catalysed by catechol 2,3-dioxygenase: HMPREF1038_00131.
* trans-3-Chloro-2-propene-1-ol <=> trans-3-Chloroallyl aldehyde. trans-3-Chloro-2-propene-1-ol + NAD+ <=> trans-3-Chloroallyl aldehyde + NADH + H+ (R05233, EC 1.1.1.1). Catalysed by acetaldehyde dehydrogenase / alcohol dehydrogenase: HMPREF1038_02021; alcohol dehydrogenase, propanol-preferring: adhP.
* cis-3-Chloro-2-propene-1-ol <=> cis-3-Chloroallyl aldehyde. cis-3-Chloro-2-propene-1-ol + NAD+ <=> cis-3-Chloroallyl aldehyde + NADH + H+ (R05234, EC 1.1.1.1). Catalysed by acetaldehyde dehydrogenase / alcohol dehydrogenase: HMPREF1038_02021; alcohol dehydrogenase, propanol-preferring: adhP.
* 3-Vinylcatechol <=> 2-Hydroxy-6-oxoocta-2,4,7-trienoate. 3-Vinylcatechol + Oxygen <=> 2-Hydroxy-6-oxoocta-2,4,7-trienoate (R05404, EC 1.13.11.2). Catalysed by catechol 2,3-dioxygenase: HMPREF1038_00131.
* 4-Chlorocatechol <=> 5-Chloro-2-hydroxymuconic semialdehyde. 4-Chlorocatechol + Oxygen <=> 5-Chloro-2-hydroxymuconic semialdehyde (R05406, EC 1.13.11.2). Catalysed by catechol 2,3-dioxygenase: HMPREF1038_00131.
* 1-Hydroxymethylnaphthalene <=> 1-Naphthaldehyde. 1-Hydroxymethylnaphthalene + NAD+ <=> 1-Naphthaldehyde + NADH + H+ (R06917, EC 1.1.1.1). Catalysed by acetaldehyde dehydrogenase / alcohol dehydrogenase: HMPREF1038_02021; alcohol dehydrogenase, propanol-preferring: adhP.
* (2-Naphthyl)methanol <=> 2-Naphthaldehyde. (2-Naphthyl)methanol + NAD+ <=> 2-Naphthaldehyde + NADH + H+ (R06927, EC 1.1.1.1). Catalysed by acetaldehyde dehydrogenase / alcohol dehydrogenase: HMPREF1038_02021; alcohol dehydrogenase, propanol-preferring: adhP.

[Other genes on the map]
* fucU (HMPREF1038_02175): sugar ABC superfamily ATP binding cassette transporter, binding protein [K02431; EC 5.1.3.29]

[Modules complete in this genome]
* Pentose phosphate pathway, oxidative phase, glucose-6P => ribulose-5P (M00006)
* Ascorbate degradation, ascorbate => D-xylulose-5P (M00550)
* Phosphate acetyltransferase-acetate kinase pathway, acetyl-CoA => acetate (M00579)

[Related pathways]
* Glycolysis / Gluconeogenesis; Citrate cycle (TCA cycle); Pentose phosphate pathway; Fructose and mannose metabolism; Ascorbate and aldarate metabolism; Purine metabolism; Glycine, serine and threonine metabolism; Lysine biosynthesis; Benzoate degradation; Inositol phosphate metabolism; Pyruvate metabolism; Xylene degradation; Chloroalkane and chloroalkene degradation; Naphthalene degradation; Glyoxylate and dicarboxylate metabolism; Methane metabolism; Carbon fixation by Calvin cycle; Other carbon fixation pathways; Vitamin B6 metabolism; Nicotinate and nicotinamide metabolism; Nitrogen metabolism; Sulfur metabolism
